Anabaena_variabilis_ATCC_29413_net_KBase_model (jackmeersman/ComputationalBiologyResearch): Pantothenate and CoA biosynthesis
Organism: Trichormus variabilis ATCC 29413
11 reactions and 11 genes.
The model file names no subsystems; reactions are grouped by the subsystem or pathway that their identifiers have in BiGG, VMH, KEGG or MetaCyc, so a group may be only a fragment of its pathway.

1. ATP:pantothenate 4'-phosphotransferase (rxn12510_c0), EC 2.7.1.33
   ATP + PAN <-> ADP + H+ + 4-phosphopantothenate  (cytosol_0)
   Genes: kb|g.472.peg.2450

2. 4 Phosphopantothenate L cysteine ligase (rxn09177_c0), EC 6.3.2.5
   CTP + L-Cysteine + 4-phosphopantothenate -> PPi + CMP + 2 H+ + (R)-4'-Phosphopantothenoyl-L-cysteine  (cytosol_0)
   Genes: kb|g.472.peg.3342

3. N-[(R)-4'-Phosphopantothenoyl]-L-cysteine carboxy-lyase (rxn02341_c0), EC 4.1.1.36
   H+ + (R)-4'-Phosphopantothenoyl-L-cysteine -> CO2 + Phosphopantetheine  (cytosol_0)
   Genes: (kb|g.472.peg.3342) and (kb|g.472.peg.3342)

4. ATP:pantetheine-4'-phosphate adenylyltransferase (rxn02175_c0), EC 2.7.7.3
   ATP + Phosphopantetheine <-> PPi + Dephospho-CoA  (cytosol_0)
   Genes: ((kb|g.472.peg.2806)) or ((kb|g.472.peg.2336))

5. ATP:dephospho-CoA 3'-phosphotransferase (rxn00100_c0), EC 2.7.1.24
   ATP + Dephospho-CoA -> ADP + CoA + H+  (cytosol_0)
   Genes: kb|g.472.peg.5363

6. 4 Phosphopantothenate L cysteine ligase (rxn12512_c0), EC 6.3.2.5, 6.3.2.51
   ATP + L-Cysteine + 4-phosphopantothenate -> PPi + AMP + 2 H+ + (R)-4'-Phosphopantothenoyl-L-cysteine  (cytosol_0)
   Genes: kb|g.472.peg.3342

7. Pantoate NADP 2 oxidoreductase (rxn01790_c0), EC 1.1.1.169
   NADP + Pantoate <-> NADPH + H+ + 2-Dehydropantoate  (cytosol_0)
   Genes: ((kb|g.472.peg.4269)) or ((kb|g.472.peg.1714)) or ((kb|g.472.peg.1714))

8. 5 10 Methylenetetrahydrofolate 3 methyl 2 oxobutanoate hydroxymethyltransferase (rxn00912_c0), EC 2.1.2.11
   H2O + 3-Methyl-2-oxobutanoate + 5-10-Methylenetetrahydrofolate <-> Tetrahydrofolate + 2-Dehydropantoate  (cytosol_0)
   Genes: ((kb|g.472.peg.3871)) or ((kb|g.472.peg.3334))

9. 2,3-Dihydroxy-3-methylbutanoate:NADP+ oxidoreductase (isomerizing) (rxn02186_c0), EC 1.1.1.86
   NADPH + H+ + ALCTT <-> NADP + 2,3-Dihydroxy-isovalerate  (cytosol_0)
   Genes: ((kb|g.472.peg.4269)) or ((kb|g.472.peg.4269))

10. 2,3-Dihydroxy-3-methylbutanoate hydro-lyase (rxn00898_c0), EC 4.2.1.9
   2,3-Dihydroxy-isovalerate -> H2O + 3-Methyl-2-oxobutanoate  (cytosol_0)
   Genes: kb|g.472.peg.2101 or kb|g.472.peg.4312

11. CoA:apo-[acyl-carrier-protein] pantetheinephosphotransferase (rxn06023_c0), EC 2.7.8.-, 2.7.8.7
   apo-ACP + CoA -> Adenosine 3-5-bisphosphate + ACP  (cytosol_0)
   Genes: unknown gene